# Nitrogen metabolism - Alteromonas sp. RW2A1
KEGG pathway altr00910
Organism: Alteromonas sp. RW2A1 (Prokaryotes > Bacteria > other Gammaproteobacteria > Alteromonas)
Genes are placed on KEGG's reference pathway by orthology. The organism may not use every step.
Class: Metabolism > Energy metabolism

## Assimilatory nitrate reduction, nitrate => ammonia (module M00531, partly present)
1) Nitrate <=> Nitrite. Nitrite + Acceptor + H2O <=> Nitrate + Reduced acceptor (R00798, EC 1.7.99.-). Catalysed by assimilatory nitrate reductase catalytic subunit: BM528_02200.
2) Nitrite => Ammonia. Ammonia + 3 NAD+ + 2 H2O <=> Nitrite + 3 NADH + 3 H+ (R00787, EC 1.7.1.15). Catalysed by nitrite reductase (NADH) large subunit: BM528_02210; nitrite reductase (NADH) small subunit: BM528_02205.

## Further reactions
Ammonia => L-Glutamine. ATP + L-Glutamate + Ammonia <=> ADP + Orthophosphate + L-Glutamine (R00253, EC 6.3.1.2). Catalysed by glutamine synthetase: BM528_14620.
L-Glutamate <=> Ammonia. L-Glutamate + NAD+ + H2O <=> 2-Oxoglutarate + Ammonia + NADH + H+ (R00243, EC 1.4.1.2). Catalysed by glutamate dehydrogenase: BM528_04725.
L-Glutamate <=> Ammonia. L-Glutamate + NADP+ + H2O <=> 2-Oxoglutarate + Ammonia + NADPH + H+ (R00248, EC 1.4.1.13, 1.4.1.4). Catalysed by glutamate dehydrogenase (NADP+): BM528_05035; glutamate synthase (NADPH) large chain: BM528_14425; glutamate synthase (NADPH) small chain: BM528_14430.
L-Glutamine => L-Glutamate. 2 L-Glutamate + NADP+ <=> L-Glutamine + 2-Oxoglutarate + NADPH + H+ (R00114, EC 1.4.1.13). Catalysed by glutamate synthase (NADPH) large chain: BM528_14425; glutamate synthase (NADPH) small chain: BM528_14430.
CO2 => HCO3-. HCO3- + H+ <=> CO2 + H2O (R10092, EC 4.2.1.1). Catalysed by carbonic anhydrase: BM528_09600.

## Other genes on the map
BM528_02190: nitrate ABC transporter substrate-binding protein [K15576]
BM528_02185: nitrate ABC transporter permease [K15577]
BM528_02180: bacitracin ABC transporter ATP-binding protein [K15578; EC 7.3.2.4]
